Transport, ABC system in an organism or community that the file does not name
Subsystem of 1234_or_mb1_mdr_rdr_dp_mb2_lib_bz_fix (JorgeAEP/JorgeEspejel_MasterThesis), a genome-scale metabolic model of an organism or community that the file does not name. It holds 25 reactions and 49 genes.
The model file names no subsystems; reactions are grouped by the subsystem or pathway that their identifiers have in BiGG, VMH, KEGG or MetaCyc, so a group may be only a fragment of its pathway.

- 4-Aminobutanoate [periplasm] + ATP [cytosol] + H2O [cytosol] => 4-Aminobutanoate [cytosol] + ADP [cytosol] + H+ [cytosol] + Phosphate [cytosol]. GABA transport via ABC system  periplasm, encoded by ECPGAH_04575 and ECPGAH_04578 and ECPGAH_05195 and ECPGAH_05196.
- 5-Aminopentanoate [periplasm] + ATP [cytosol] + H2O [cytosol] => 5-Aminopentanoate [cytosol] + ADP [cytosol] + H+ [cytosol] + Phosphate [cytosol]. D amino valeric acid transport via ABC system  periplasm, encoded by ECPGAH_03022 and ECPGAH_03023 and ECPGAH_03024 and ECPGAH_03025 and ECPGAH_03176.
- L-alanine-L-glutamate [periplasm] + ATP [cytosol] + H2O [cytosol] => L-alanine-L-glutamate [cytosol] + ADP [cytosol] + H+ [cytosol] + Phosphate [cytosol]. L Alaninylglutamate  LalaLglu  transport via ABC system  periplasm, encoded by (ECPGAH_01980 and ECPGAH_01981 and ECPGAH_01982 and ECPGAH_01983 and ECPGAH_01984) or (ECPGAH_01980 and ECPGAH_01981 and ECPGAH_01982 and ECPGAH_01983 and ECPGAH_04972) or (ECPGAH_01980 and ECPGAH_01981 and ECPGAH_01982 and ECPGAH_01983 and ECPGAH_05252).
- L alaninylhistidine [periplasm] + ATP [cytosol] + H2O [cytosol] => ADP [cytosol] + L alaninylhistidine [cytosol] + H+ [cytosol] + Phosphate [cytosol]. L Alaninylhistidine  Ala His  transport via ABC system  periplasm, encoded by (ECPGAH_01980 and ECPGAH_01981 and ECPGAH_01982 and ECPGAH_01983 and ECPGAH_01984) or (ECPGAH_01980 and ECPGAH_01981 and ECPGAH_01982 and ECPGAH_01983 and ECPGAH_04972) or (ECPGAH_01980 and ECPGAH_01981 and ECPGAH_01982 and ECPGAH_01983 and ECPGAH_05252).
- L alaninylleucine [periplasm] + ATP [cytosol] + H2O [cytosol] => ADP [cytosol] + L alaninylleucine [cytosol] + H+ [cytosol] + Phosphate [cytosol]. L Alaninylleucine  Ala Leu  transport via ABC system  periplasm, encoded by (ECPGAH_01980 and ECPGAH_01981 and ECPGAH_01982 and ECPGAH_01983 and ECPGAH_01984) or (ECPGAH_01980 and ECPGAH_01981 and ECPGAH_01982 and ECPGAH_01983 and ECPGAH_04972) or (ECPGAH_01980 and ECPGAH_01981 and ECPGAH_01982 and ECPGAH_01983 and ECPGAH_05252).
- L alaninylthreonine [periplasm] + ATP [cytosol] + H2O [cytosol] => ADP [cytosol] + L alaninylthreonine [cytosol] + H+ [cytosol] + Phosphate [cytosol]. L Alaninylthreonine  Ala thr  transport via ABC system  periplasm, encoded by (ECPGAH_01980 and ECPGAH_01981 and ECPGAH_01982 and ECPGAH_01983 and ECPGAH_01984) or (ECPGAH_01980 and ECPGAH_01981 and ECPGAH_01982 and ECPGAH_01983 and ECPGAH_04972) or (ECPGAH_01980 and ECPGAH_01981 and ECPGAH_01982 and ECPGAH_01983 and ECPGAH_05252).
- L alaninyltryptophan [periplasm] + ATP [cytosol] + H2O [cytosol] => ADP [cytosol] + L alaninyltryptophan [cytosol] + H+ [cytosol] + Phosphate [cytosol]. L Alaninyltryptophan  Ala Trp  transport via ABC system  periplasm, encoded by (ECPGAH_01980 and ECPGAH_01981 and ECPGAH_01982 and ECPGAH_01983 and ECPGAH_01984) or (ECPGAH_01980 and ECPGAH_01981 and ECPGAH_01982 and ECPGAH_01983 and ECPGAH_04972) or (ECPGAH_01980 and ECPGAH_01981 and ECPGAH_01982 and ECPGAH_01983 and ECPGAH_05252).
- ATP [cytosol] + L-Carnosine [periplasm] + H2O [cytosol] => ADP [cytosol] + L-Carnosine [cytosol] + H+ [cytosol] + Phosphate [cytosol]. Carnosine transport via ABC system  periplasm, encoded by (ECPGAH_01980 and ECPGAH_01981 and ECPGAH_01982 and ECPGAH_01983 and ECPGAH_01984) or (ECPGAH_01980 and ECPGAH_01981 and ECPGAH_01982 and ECPGAH_01983 and ECPGAH_04972) or (ECPGAH_01980 and ECPGAH_01981 and ECPGAH_01982 and ECPGAH_01983 and ECPGAH_05252).
- ATP [cytosol] + H2O [cytosol] + D-Lysine [periplasm] => ADP [cytosol] + H+ [cytosol] + D-Lysine [cytosol] + Phosphate [cytosol]. D lysine transport via ABC system  periplasm, encoded by (ECPGAH_04129 and ECPGAH_04130 and ECPGAH_04131 and ECPGAH_04616) or (ECPGAH_04129 and ECPGAH_05475 and ECPGAH_05483 and ECPGAH_05484) or (ECPGAH_04129 and ECPGAH_05477 and ECPGAH_05482 and ECPGAH_05483).
- ATP [cytosol] + N,N-Dimethylglycine [periplasm] + H2O [cytosol] => ADP [cytosol] + N,N-Dimethylglycine [cytosol] + H+ [cytosol] + Phosphate [cytosol]. Glycine betaine transport via ABC system  periplasm, encoded by ECPGAH_03184 and ECPGAH_03185 and ECPGAH_03186.
- ATP [cytosol] + Dimethyl sulfone [periplasm] + H2O [cytosol] => ADP [cytosol] + Dimethyl sulfone [cytosol] + H+ [cytosol] + Phosphate [cytosol]. Dimethyl sulfone transport via ABC system  periplasm, encoded by (ECPGAH_02905 and ECPGAH_05276 and ECPGAH_05418) or (ECPGAH_04522 and ECPGAH_04523 and ECPGAH_05344).
- ATP [cytosol] + H2O [cytosol] + D Valine [periplasm] => ADP [cytosol] + H+ [cytosol] + Phosphate [cytosol] + D Valine [cytosol]. D valine transport via ABC system  periplasm, encoded by ECPGAH_03022 and ECPGAH_03024 and ECPGAH_03025 and ECPGAH_03027.
- ATP [cytosol] + L Ectoine [periplasm] + H2O [cytosol] => ADP [cytosol] + L Ectoine [cytosol] + H+ [cytosol] + Phosphate [cytosol]. L ectoine transport via ABC system  periplasm, encoded by ECPGAH_05798 and ECPGAH_05799 and ECPGAH_05800 and ECPGAH_05801.
- ATP [cytosol] + L glycinylglutamine [periplasm] + H2O [cytosol] => ADP [cytosol] + L glycinylglutamine [cytosol] + H+ [cytosol] + Phosphate [cytosol]. L Glycinylglutamine  Gly Gln  transport via ABC system  periplasm, encoded by (ECPGAH_01980 and ECPGAH_01981 and ECPGAH_01982 and ECPGAH_01983 and ECPGAH_01984) or (ECPGAH_01980 and ECPGAH_01981 and ECPGAH_01982 and ECPGAH_01983 and ECPGAH_04972) or (ECPGAH_01980 and ECPGAH_01981 and ECPGAH_01982 and ECPGAH_01983 and ECPGAH_05252).
- ATP [cytosol] + L glycinylglutamate [periplasm] + H2O [cytosol] => ADP [cytosol] + L glycinylglutamate [cytosol] + H+ [cytosol] + Phosphate [cytosol]. L Glycinylglutamate  Gly Glu  transport via ABC system  periplasm, encoded by (ECPGAH_01980 and ECPGAH_01981 and ECPGAH_01982 and ECPGAH_01983 and ECPGAH_01984) or (ECPGAH_01980 and ECPGAH_01981 and ECPGAH_01982 and ECPGAH_01983 and ECPGAH_04972) or (ECPGAH_01980 and ECPGAH_01981 and ECPGAH_01982 and ECPGAH_01983 and ECPGAH_05252).
- ATP [cytosol] + Glycylglycine [periplasm] + H2O [cytosol] => ADP [cytosol] + Glycylglycine [cytosol] + H+ [cytosol] + Phosphate [cytosol]. L Glycinilglycine  Gly Gly  transport via ABC system  periplasm, encoded by (ECPGAH_01980 and ECPGAH_01981 and ECPGAH_01982 and ECPGAH_01983 and ECPGAH_01984) or (ECPGAH_01980 and ECPGAH_01981 and ECPGAH_01982 and ECPGAH_01983 and ECPGAH_04972) or (ECPGAH_01980 and ECPGAH_01981 and ECPGAH_01982 and ECPGAH_01983 and ECPGAH_05252).
- ATP [cytosol] + L Glycinylmethionine [periplasm] + H2O [cytosol] => ADP [cytosol] + L Glycinylmethionine [cytosol] + H+ [cytosol] + Phosphate [cytosol]. L Glycinylmethionine  Gly Met  transport via ABC system  periplasm, encoded by (ECPGAH_01980 and ECPGAH_01981 and ECPGAH_01982 and ECPGAH_01983 and ECPGAH_01984) or (ECPGAH_01980 and ECPGAH_01981 and ECPGAH_01982 and ECPGAH_01983 and ECPGAH_04972) or (ECPGAH_01980 and ECPGAH_01981 and ECPGAH_01982 and ECPGAH_01983 and ECPGAH_05252).
- ATP [cytosol] + Glycylphenylalanine [periplasm] + H2O [cytosol] => ADP [cytosol] + Glycylphenylalanine [cytosol] + H+ [cytosol] + Phosphate [cytosol]. L Glycinilphenylalanin  Gly Phe  transport via ABC system  periplasm, encoded by (ECPGAH_01980 and ECPGAH_01981 and ECPGAH_01982 and ECPGAH_01983 and ECPGAH_01984) or (ECPGAH_01980 and ECPGAH_01981 and ECPGAH_01982 and ECPGAH_01983 and ECPGAH_04972) or (ECPGAH_01980 and ECPGAH_01981 and ECPGAH_01982 and ECPGAH_01983 and ECPGAH_05252).
- ATP [cytosol] + L glycinylserine [periplasm] + H2O [cytosol] => ADP [cytosol] + L glycinylserine [cytosol] + H+ [cytosol] + Phosphate [cytosol]. L Glycinylserine  Gly Ser  transport via ABC system  periplasm, encoded by (ECPGAH_01980 and ECPGAH_01981 and ECPGAH_01982 and ECPGAH_01983 and ECPGAH_01984) or (ECPGAH_01980 and ECPGAH_01981 and ECPGAH_01982 and ECPGAH_01983 and ECPGAH_04972) or (ECPGAH_01980 and ECPGAH_01981 and ECPGAH_01982 and ECPGAH_01983 and ECPGAH_05252).
- ATP [cytosol] + H2O [cytosol] + L histidinylglycine [periplasm] => ADP [cytosol] + H+ [cytosol] + L histidinylglycine [cytosol] + Phosphate [cytosol]. L Histidinylglycine  His Gly  transport via ABC system  periplasm, encoded by (ECPGAH_01980 and ECPGAH_01981 and ECPGAH_01982 and ECPGAH_01983 and ECPGAH_01984) or (ECPGAH_01980 and ECPGAH_01981 and ECPGAH_01982 and ECPGAH_01983 and ECPGAH_04972) or (ECPGAH_01980 and ECPGAH_01981 and ECPGAH_01982 and ECPGAH_01983 and ECPGAH_05252).
- ATP [cytosol] + H2O [cytosol] + L histidinylhistidine [periplasm] => ADP [cytosol] + H+ [cytosol] + L histidinylhistidine [cytosol] + Phosphate [cytosol]. L Histidinylhistidine  His His  transport via ABC system  periplasm, encoded by (ECPGAH_01980 and ECPGAH_01981 and ECPGAH_01982 and ECPGAH_01983 and ECPGAH_01984) or (ECPGAH_01980 and ECPGAH_01981 and ECPGAH_01982 and ECPGAH_01983 and ECPGAH_04972) or (ECPGAH_01980 and ECPGAH_01981 and ECPGAH_01982 and ECPGAH_01983 and ECPGAH_05252).
- ATP [cytosol] + H2O [cytosol] + Leucylleucine [periplasm] => ADP [cytosol] + H+ [cytosol] + Leucylleucine [cytosol] + Phosphate [cytosol]. L leucylleucine  leuleu  transport via ABC system  periplasm, encoded by (ECPGAH_01980 and ECPGAH_01981 and ECPGAH_01982 and ECPGAH_01983 and ECPGAH_01984) or (ECPGAH_01980 and ECPGAH_01981 and ECPGAH_01982 and ECPGAH_01983 and ECPGAH_04972) or (ECPGAH_01980 and ECPGAH_01981 and ECPGAH_01982 and ECPGAH_01983 and ECPGAH_05252).
- ATP [cytosol] + H2O [cytosol] + Siroheme [periplasm] => ADP [cytosol] + H+ [cytosol] + Phosphate [cytosol] + Siroheme [cytosol]. Siroheme transport via ABC system  periplasm to cytosol, encoded by ECPGAH_02962 and ECPGAH_02963 and ECPGAH_02964.
- ATP [cytosol] + H2O [cytosol] + Urea [periplasm] => ADP [cytosol] + H+ [cytosol] + Phosphate [cytosol] + Urea [cytosol]. Urea transport via ABC system (periplasm), encoded by (ECPGAH_01589 and ECPGAH_01590 and ECPGAH_03042) or (ECPGAH_03038 and ECPGAH_03039 and ECPGAH_03040 and ECPGAH_03041 and ECPGAH_03042). Rhea 32803, 32804; MetaNetX MNXR105155.
- ATP [cytosol] + H2O [cytosol] + Pentanesulfonate [periplasm] => ADP [cytosol] + H+ [cytosol] + Pentanesulfonate [cytosol] + Phosphate [cytosol]. Pentanesulfonate transport via ABC system  periplasm, encoded by (ECPGAH_02905 and ECPGAH_05276 and ECPGAH_05418) or (ECPGAH_04522 and ECPGAH_04523 and ECPGAH_05344). MetaNetX MNXR105297.